NM10 (wtscott31/megasphaera-mjr8396c-gem): tetrapyrrole biosynthesis II (from glycine)
Organism: an organism or community that the file does not name
3 reactions and 3 genes.

1. 5-aminolevulinate hydro-lyase (adding 5-aminolevulinate and cyclizing; porphobilinogen-forming) (rxn00029_c0), EC 4.2.1.24
   2 5-Aminolevulinate -> H+ + 2 H2O + Porphobilinogen  (cytosol)
   Genes: APHY01000043_1_39

2. porphobilinogen:(4-[2-carboxyethyl]-3-[carboxymethyl]pyrrol-2-yl)methyltransferase (hydrolysing) (rxn00060_c0), EC 2.5.1.61
   H2O + 4 Porphobilinogen -> 4 NH3 + Hydroxymethylbilane  (cytosol)
   Genes: APHY01000043_1_37

3. Hydroxymethylbilane hydro-lyase(cyclizing) (rxn02264_c0), EC 4.2.1.75
   Hydroxymethylbilane <-> H2O + UroporphyrinogenIII  (cytosol)
   Genes: APHY01000043_1_38

Genes: APHY01000043_1_39, APHY01000043_1_37, APHY01000043_1_38